Burkholderia_pseudomallei_K96243_SEED_model (yw595/SEED): Inorganic Sulfur Assimilation
Organism: Burkholderia pseudomallei K96243
6 reactions and 8 genes.

1. ATP:sulfate adenylyltransferase (rxn00379), EC 2.7.7.4
   ATP + Sulfate + H+ <=> PPi + APS  (cytosol)
   Genes: peg.3356 and peg.3357

2. ATP:adenylylsulfate 3'-phosphotransferase (rxn00361), EC 2.7.1.25
   ATP + APS <=> ADP + 3-phosphoadenylylsulfate  (cytosol)
   Genes: peg.1975

3. adenosine 3',5'-bisphosphate,sulfite:oxidized-thioredoxin oxidoreductase (rxn05239), EC 1.8.4.8
   3-phosphoadenylylsulfate + trdrd => Adenosine 3-5-bisphosphate + Sulfite + trdox  (cytosol)
   Genes: peg.3355

4. hydrogen-sulfide:NADP+ oxidoreductase (rxn00623), EC 1.8.2.2
   3 NADPH + 4 H+ + Sulfite => 3 H2O + 3 NADP + H2S  (cytosol)
   Genes: (peg.3340) or (peg.3840)

5. APSPTi (rxn05256), EC 1.8.4.10
   APS + trdrd => AMP + Sulfite + trdox  (cytosol)
   Genes: peg.3355

6. Ferredoxin:NADP+ oxidoreductase (rxn05937), EC 1.18.1.2
   NADP + H+ + Reducedferredoxin <=> NADPH + Oxidizedferredoxin  (cytosol)
   Genes: (peg.2385) or (peg.4486)